Reactions with no subsystem in Burkholderia ambifaria (strain ATCC BAA-244 / AMMD) (part 4 of 7)
Subsystem of Path2Models BMID000000141791, a genome-scale metabolic model of Burkholderia ambifaria (strain ATCC BAA-244 / AMMD). It holds 923 reactions and 842 genes.

393. MNXR22918_i, EC 1.8.1.4
   H(+) + NADH(2-) + an [apo BCAA dehydrogenase E2 protein] N6-lipoyl-L-lysine <-> an [apo BCAA dehydrogenase E2 protein] N6-dihydrolipoyl-L-lysine + NAD(+)  (intracellular)
   Genes: MetaCyc_GH48_6586_MONOMER or MetaCyc_GH48_2228_MONOMER

394. MNXR19382_i, EC 2.3.1.168
   isobutyryl-CoA + an [apo BCAA dehydrogenase E2 protein] N6-dihydrolipoyl-L-lysine <-> an [apo BCAA dehydrogenase E2 protein] N6-S-[2-methylpropanoyl]dihydrolipoyl-L-lysine + CoA  (intracellular)

395. MNXR61463_i, EC 1.2.4.4
   H(+) + 3-methyl-2-oxobutanoate + an [apo BCAA dehydrogenase E2 protein] N6-lipoyl-L-lysine <-> an [apo BCAA dehydrogenase E2 protein] N6-S-[2-methylpropanoyl]dihydrolipoyl-L-lysine + CO(2)  (intracellular)
   Genes: MetaCyc_GH48_1159_MONOMER

396. MNXR63793_i, EC 2.3.1.41
   H(+) + a hexanoyl-[acp] + malonyl-CoA <-> CoA + CO(2) + a 3-oxo-octanoyl-[acp]  (intracellular)
   Genes: MetaCyc_GH48_5997_MONOMER or MetaCyc_GH48_5998_MONOMER or MetaCyc_GH48_5999_MONOMER or MetaCyc_GH48_6000_MONOMER or MetaCyc_GH48_6001_MONOMER or MetaCyc_GH48_6002_MONOMER or MetaCyc_GH48_6003_MONOMER or MetaCyc_GH48_6305_MONOMER or MetaCyc_GH48_6318_MONOMER or MetaCyc_GH48_6561_MONOMER or MetaCyc_GH48_3683_MONOMER or MetaCyc_GH48_5843_MONOMER or MetaCyc_GH48_5844_MONOMER or MetaCyc_GH48_6307_MONOMER or MetaCyc_GH48_6315_MONOMER or MetaCyc_GH48_3679_MONOMER or MetaCyc_GH48_3682_MONOMER or MetaCyc_GH48_3784_MONOMER or MetaCyc_GH48_101_MONOMER or MetaCyc_GH48_470_MONOMER or MetaCyc_GH48_1029_MONOMER or MetaCyc_GH48_1033_MONOMER or MetaCyc_GH48_1940_MONOMER or MetaCyc_GH48_2886_MONOMER

397. MNXR37881_i, EC 2.3.1.41
   CO(2) + a 3-oxo-octanoyl-[acp] + holo-[acyl-carrier protein] <-> a malonyl-[acp] + a hexanoyl-[acp]  (intracellular)

398. MNXR37884_i, EC 2.3.1.41
   CO(2) + a 3-oxo-myristoyl-[acp] + holo-[acyl-carrier protein] <-> a dodecanoyl-[acp] + a malonyl-[acp]  (intracellular)

399. MNXR24531_i, EC 2.3.1.41
   CoA + CO(2) + a 3-oxo-behenoyl-[acp] <-> icosanoyl-CoA(4-) + a malonyl-[acp]  (intracellular)
   Genes: MetaCyc_GH48_5997_MONOMER or MetaCyc_GH48_5998_MONOMER or MetaCyc_GH48_5999_MONOMER or MetaCyc_GH48_6000_MONOMER or MetaCyc_GH48_6001_MONOMER or MetaCyc_GH48_6002_MONOMER or MetaCyc_GH48_6003_MONOMER or MetaCyc_GH48_6305_MONOMER or MetaCyc_GH48_6318_MONOMER or MetaCyc_GH48_6561_MONOMER or MetaCyc_GH48_3683_MONOMER or MetaCyc_GH48_5843_MONOMER or MetaCyc_GH48_5844_MONOMER or MetaCyc_GH48_6307_MONOMER or MetaCyc_GH48_6315_MONOMER or MetaCyc_GH48_3679_MONOMER or MetaCyc_GH48_3682_MONOMER or MetaCyc_GH48_1029_MONOMER or MetaCyc_GH48_1033_MONOMER or MetaCyc_GH48_2886_MONOMER

400. MNXR61508_i, EC 2.3.1.41
   CO(2) + a 3-oxoacyl-[acp] + holo-[acyl-carrier protein] <-> a malonyl-[acp] + acyl-[acyl-carrier protein]  (intracellular)
   Genes: MetaCyc_GH48_5997_MONOMER or MetaCyc_GH48_5998_MONOMER or MetaCyc_GH48_5999_MONOMER or MetaCyc_GH48_6000_MONOMER or MetaCyc_GH48_6001_MONOMER or MetaCyc_GH48_6002_MONOMER or MetaCyc_GH48_6003_MONOMER or MetaCyc_GH48_6305_MONOMER or MetaCyc_GH48_6318_MONOMER or MetaCyc_GH48_6561_MONOMER or MetaCyc_GH48_3683_MONOMER or MetaCyc_GH48_5843_MONOMER or MetaCyc_GH48_5844_MONOMER or MetaCyc_GH48_6307_MONOMER or MetaCyc_GH48_6315_MONOMER or MetaCyc_GH48_3679_MONOMER or MetaCyc_GH48_3682_MONOMER or MetaCyc_GH48_1029_MONOMER or MetaCyc_GH48_1033_MONOMER or MetaCyc_GH48_2886_MONOMER

401. MNXR47463_i, EC 2.3.1.41
   CO(2) + an acetoacetyl-[acp] + holo-[acyl-carrier protein] <-> acetyl-[acyl-carrier protein] + a malonyl-[acp]  (intracellular)
   Genes: MetaCyc_GH48_5997_MONOMER or MetaCyc_GH48_5998_MONOMER or MetaCyc_GH48_5999_MONOMER or MetaCyc_GH48_6000_MONOMER or MetaCyc_GH48_6001_MONOMER or MetaCyc_GH48_6002_MONOMER or MetaCyc_GH48_6003_MONOMER or MetaCyc_GH48_6305_MONOMER or MetaCyc_GH48_6318_MONOMER or MetaCyc_GH48_6561_MONOMER or MetaCyc_GH48_3683_MONOMER or MetaCyc_GH48_3784_MONOMER or MetaCyc_GH48_101_MONOMER or MetaCyc_GH48_470_MONOMER or MetaCyc_GH48_1940_MONOMER

402. MNXR37883_i, EC 2.3.1.41
   CO(2) + a 3-oxo-dodecanoyl-[acp] + holo-[acyl-carrier protein] <-> a decanoyl-[acp] + a malonyl-[acp]  (intracellular)
   Genes: MetaCyc_GH48_5997_MONOMER or MetaCyc_GH48_5998_MONOMER or MetaCyc_GH48_5999_MONOMER or MetaCyc_GH48_6000_MONOMER or MetaCyc_GH48_6001_MONOMER or MetaCyc_GH48_6002_MONOMER or MetaCyc_GH48_6003_MONOMER or MetaCyc_GH48_6305_MONOMER or MetaCyc_GH48_6318_MONOMER or MetaCyc_GH48_6561_MONOMER or MetaCyc_GH48_3683_MONOMER

403. MNXR63795_i, EC 2.3.1.41
   H(+) + a decanoyl-[acp] + malonyl-CoA <-> CoA + CO(2) + a 3-oxo-dodecanoyl-[acp]  (intracellular)
   Genes: MetaCyc_GH48_5997_MONOMER or MetaCyc_GH48_5998_MONOMER or MetaCyc_GH48_5999_MONOMER or MetaCyc_GH48_6000_MONOMER or MetaCyc_GH48_6001_MONOMER or MetaCyc_GH48_6002_MONOMER or MetaCyc_GH48_6003_MONOMER or MetaCyc_GH48_6305_MONOMER or MetaCyc_GH48_6318_MONOMER or MetaCyc_GH48_6561_MONOMER or MetaCyc_GH48_3683_MONOMER or MetaCyc_GH48_5843_MONOMER or MetaCyc_GH48_5844_MONOMER or MetaCyc_GH48_6307_MONOMER or MetaCyc_GH48_6315_MONOMER or MetaCyc_GH48_3679_MONOMER or MetaCyc_GH48_3682_MONOMER or MetaCyc_GH48_3784_MONOMER or MetaCyc_GH48_101_MONOMER or MetaCyc_GH48_470_MONOMER or MetaCyc_GH48_1029_MONOMER or MetaCyc_GH48_1033_MONOMER or MetaCyc_GH48_1940_MONOMER or MetaCyc_GH48_2886_MONOMER

404. MNXR63796_i, EC 2.3.1.41
   H(+) + a dodecanoyl-[acp] + malonyl-CoA <-> CoA + CO(2) + a 3-oxo-myristoyl-[acp]  (intracellular)
   Genes: MetaCyc_GH48_5997_MONOMER or MetaCyc_GH48_5998_MONOMER or MetaCyc_GH48_5999_MONOMER or MetaCyc_GH48_6000_MONOMER or MetaCyc_GH48_6001_MONOMER or MetaCyc_GH48_6002_MONOMER or MetaCyc_GH48_6003_MONOMER or MetaCyc_GH48_6305_MONOMER or MetaCyc_GH48_6318_MONOMER or MetaCyc_GH48_6561_MONOMER or MetaCyc_GH48_3683_MONOMER or MetaCyc_GH48_5843_MONOMER or MetaCyc_GH48_5844_MONOMER or MetaCyc_GH48_6307_MONOMER or MetaCyc_GH48_6315_MONOMER or MetaCyc_GH48_3679_MONOMER or MetaCyc_GH48_3682_MONOMER or MetaCyc_GH48_3784_MONOMER or MetaCyc_GH48_101_MONOMER or MetaCyc_GH48_470_MONOMER or MetaCyc_GH48_1029_MONOMER or MetaCyc_GH48_1033_MONOMER or MetaCyc_GH48_1940_MONOMER or MetaCyc_GH48_2886_MONOMER

405. MNXR62871_i, EC 4.1.1.-
   H(+) + 3-oxo monocarboxylic acid <-> CO(2) + methyl ketone  (intracellular)

406. MNXR63792_i, EC 2.3.1.41
   H(+) + a butyryl-[acp] + malonyl-CoA <-> CoA + CO(2) + a 3-oxo-hexanoyl-[acp]  (intracellular)
   Genes: MetaCyc_GH48_5997_MONOMER or MetaCyc_GH48_5998_MONOMER or MetaCyc_GH48_5999_MONOMER or MetaCyc_GH48_6000_MONOMER or MetaCyc_GH48_6001_MONOMER or MetaCyc_GH48_6002_MONOMER or MetaCyc_GH48_6003_MONOMER or MetaCyc_GH48_6305_MONOMER or MetaCyc_GH48_6318_MONOMER or MetaCyc_GH48_6561_MONOMER or MetaCyc_GH48_3683_MONOMER or MetaCyc_GH48_5843_MONOMER or MetaCyc_GH48_5844_MONOMER or MetaCyc_GH48_6307_MONOMER or MetaCyc_GH48_6315_MONOMER or MetaCyc_GH48_3679_MONOMER or MetaCyc_GH48_3682_MONOMER or MetaCyc_GH48_3784_MONOMER or MetaCyc_GH48_101_MONOMER or MetaCyc_GH48_470_MONOMER or MetaCyc_GH48_1029_MONOMER or MetaCyc_GH48_1033_MONOMER or MetaCyc_GH48_1940_MONOMER or MetaCyc_GH48_2886_MONOMER

407. MNXR37880_i, EC 2.3.1.41
   CO(2) + a 3-oxo-hexanoyl-[acp] + holo-[acyl-carrier protein] <-> a butyryl-[acp] + a malonyl-[acp]  (intracellular)
   Genes: MetaCyc_GH48_5997_MONOMER or MetaCyc_GH48_5998_MONOMER or MetaCyc_GH48_5999_MONOMER or MetaCyc_GH48_6000_MONOMER or MetaCyc_GH48_6001_MONOMER or MetaCyc_GH48_6002_MONOMER or MetaCyc_GH48_6003_MONOMER or MetaCyc_GH48_6305_MONOMER or MetaCyc_GH48_6318_MONOMER or MetaCyc_GH48_6561_MONOMER or MetaCyc_GH48_3683_MONOMER

408. MNXR23862_i, EC 1.3.1.39
   H(+) + NADPH + a crotonyl-[acp] <-> NADP(+) + a butyryl-[acp]  (intracellular)
   Genes: MetaCyc_GH48_3784_MONOMER or MetaCyc_GH48_101_MONOMER or MetaCyc_GH48_470_MONOMER or MetaCyc_GH48_1940_MONOMER

409. MNXR23948_i, EC 1.3.1.9
   H(+) + NADH(2-) + a crotonyl-[acp] <-> a butyryl-[acp] + NAD(+)  (intracellular)

410. MNXR24110_i, EC 1.8.1.4
   H(+) + NADH(2-) + a [pyruvate dehydrogenase E2 protein] N6-lipoyl-L-lysine <-> a [pyruvate dehydrogenase E2 protein] N6-dihydrolipoyl-L-lysine + NAD(+)  (intracellular)
   Genes: MetaCyc_GH48_6586_MONOMER or MetaCyc_GH48_5234_MONOMER or MetaCyc_GH48_2228_MONOMER

411. MNXR24111_i, EC 2.3.1.12
   CoA + a [pyruvate dehydrogenase E2 protein] N6-S-acetyldihydrolipoyl-L-lysine <-> a [pyruvate dehydrogenase E2 protein] N6-dihydrolipoyl-L-lysine + acetyl-CoA(4-)  (intracellular)
   Genes: MetaCyc_GH48_5234_MONOMER or MetaCyc_GH48_2229_MONOMER

412. MNXR61995_i, EC 2.3.1.16
   CoA + 3-oxo-fatty acyl-CoA(4-) <-> acetyl-CoA(4-) + a 2,3,4-saturated fatty acyl CoA  (intracellular)
   Genes: MetaCyc_GH48_5849_MONOMER

413. MNXR61858_i, EC 6.2.1.3
   diphosphate(3-) + AMP + a 2,3,4-saturated fatty acyl CoA <-> CoA + ATP + a 2,3,4-saturated fatty acid  (intracellular)
   Genes: MetaCyc_GH48_2881_MONOMER

414. MNXR64144_i, EC 1.2.1.-
   H2O + fatty aldehyde + NAD(+) <-> 2 H(+) + NADH(2-) + a 2,3,4-saturated fatty acid  (intracellular)
   Genes: MetaCyc_GH48_6494_MONOMER or MetaCyc_GH48_126_MONOMER or MetaCyc_GH48_2530_MONOMER or MetaCyc_GH48_3106_MONOMER

415. MNXR22349_i
   NADH(2-) + H2O <-> (6R)-6beta-hydroxy-1,4,5,6-tetrahydronicotinamide adenine dinucleotide  (intracellular)

416. MNXR22348_i
   NADH(2-) + H2O <-> (6S)-6beta-hydroxy-1,4,5,6-tetrahydronicotinamide adenine dinucleotide  (intracellular)

417. MNXR22917_i, EC 1.8.1.4
   H(+) + NADH(2-) + a [2-oxoglutarate dehydrogenase E2 protein] N6-lipoyl-L-lysine <-> a [2-oxoglutarate dehydrogenase E2 protein] N6-dihydrolipoyl-L-lysine + NAD(+)  (intracellular)
   Genes: MetaCyc_GH48_6586_MONOMER or MetaCyc_GH48_2228_MONOMER

418. MNXR63852_i, EC 2.3.1.61
   H(+) + a [2-oxoglutarate dehydrogenase E2 protein] N6-dihydrolipoyl-L-lysine + succinyl-CoA <-> CoA + a [2-oxoglutarate dehydrogenase E2 protein] N6-S-succinyldihydrolipoyl-L-lysine  (intracellular)
   Genes: MetaCyc_GH48_1431_MONOMER

419. MNXR19607_i, EC 1.2.4.2
   2 H(+) + a [2-oxoglutarate dehydrogenase E2 protein] N6-lipoyl-L-lysine + 2-oxoglutarate <-> a [2-oxoglutarate dehydrogenase E2 protein] N6-S-succinyldihydrolipoyl-L-lysine + CO(2)  (intracellular)
   Genes: MetaCyc_GH48_1430_MONOMER

420. MNXR64018_i, EC 2.3.1.41
   a cis-delta19-C38:1-[acp] + a malonyl-[acp] <-> a cis-delta21-3-oxo-C40:1-[acp] + CO(2) + holo-[acyl-carrier protein]  (intracellular)
   Genes: MetaCyc_GH48_5997_MONOMER or MetaCyc_GH48_5998_MONOMER or MetaCyc_GH48_5999_MONOMER or MetaCyc_GH48_6000_MONOMER or MetaCyc_GH48_6001_MONOMER or MetaCyc_GH48_6002_MONOMER or MetaCyc_GH48_6003_MONOMER or MetaCyc_GH48_6305_MONOMER or MetaCyc_GH48_6318_MONOMER or MetaCyc_GH48_6561_MONOMER or MetaCyc_GH48_3683_MONOMER

421. MNXR64033_i, EC 2.3.1.41
   a cis-delta7-C26:1-[acp] + a malonyl-[acp] <-> a cis-delta9-3-oxo-C28:1-[acp] + CO(2) + holo-[acyl-carrier protein]  (intracellular)
   Genes: MetaCyc_GH48_5997_MONOMER or MetaCyc_GH48_5998_MONOMER or MetaCyc_GH48_5999_MONOMER or MetaCyc_GH48_6000_MONOMER or MetaCyc_GH48_6001_MONOMER or MetaCyc_GH48_6002_MONOMER or MetaCyc_GH48_6003_MONOMER or MetaCyc_GH48_6305_MONOMER or MetaCyc_GH48_6318_MONOMER or MetaCyc_GH48_6561_MONOMER or MetaCyc_GH48_3683_MONOMER

422. acyl-ACP:1-acyl-sn-glycerol-3-phosphate 2-O-acyltransferase, EC 2.3.1.51
   a 1,2-diacylglycerol-3-phosphate + holo-[acyl-carrier protein] <-> 1-acyl-sn-glycerol 3-phosphate + acyl-[acyl-carrier protein]  (intracellular)
   KEGG R09381

423. acyl-ACP:sn-glycerol-3-phosphate 1-O-acyltransferase, EC 2.3.1.15
   sn-glycerol 3-phosphate(2-) + acyl-[acyl-carrier protein] <-> 1-acyl-sn-glycerol 3-phosphate + holo-[acyl-carrier protein]  (intracellular)
   Genes: MetaCyc_GH48_1028_MONOMER
   KEGG R09380

424. MNXR37202_i, EC 2.3.1.-
   (KDO)2-(palmitoleoyl-myristoyl)-lipid A + holo-[acyl-carrier protein] <-> a myristoyl-[acp] + (KDO)2-(palmitoleoyl)-lipid IVA  (intracellular)

425. MNXR37201_i, EC 2.3.1.-
   holo-[acyl-carrier protein] + Kdo2-lipid A(6-) <-> (KDO)2-(lauroyl)-lipid IVA + a myristoyl-[acp]  (intracellular)

426. MNXR23880_i, EC 1.3.1.39
   H(+) + NADPH + a trans tetradec-2-enoyl-[acp] <-> NADP(+) + a myristoyl-[acp]  (intracellular)
   Genes: MetaCyc_GH48_3784_MONOMER or MetaCyc_GH48_101_MONOMER or MetaCyc_GH48_470_MONOMER or MetaCyc_GH48_1940_MONOMER

427. MNXR23953_i, EC 1.3.1.9
   H(+) + NADH(2-) + a trans tetradec-2-enoyl-[acp] <-> a myristoyl-[acp] + NAD(+)  (intracellular)

428. MNXR37325_i, EC 3.1.2.14
   H2O + a myristoyl-[acp] <-> myristate + holo-[acyl-carrier protein]  (intracellular)
   Genes: MetaCyc_GH48_6565_MONOMER

429. RXN3O-5304
   a stearoyl-[acp] + CoA <-> stearoyl-CoA(4-) + holo-[acyl-carrier protein]  (intracellular)
   Genes: MetaCyc_GH48_3784_MONOMER or MetaCyc_GH48_101_MONOMER or MetaCyc_GH48_470_MONOMER or MetaCyc_GH48_1940_MONOMER

430. MNXR37790_i
   a 3-oxo-petroslinoyl-[acp] + CO(2) + holo-[acyl-carrier protein] <-> a Δ4-hexadecenoyl-[acp] + a malonyl-[acp]  (intracellular)

431. MNXR62388_i, EC 2.3.1.180
   a 3-oxo-glutaryl-[acp] methyl ester + CoA + CO(2) <-> a malonyl-[acp] + malonyl-CoA methyl ester  (intracellular)

432. MNXR62017_i, EC 2.3.1.39
   H(+) + holo-[acyl-carrier protein] + malonyl-CoA <-> CoA + a malonyl-[acp]  (intracellular)
   Genes: MetaCyc_GH48_1030_MONOMER or MetaCyc_GH48_1189_MONOMER or MetaCyc_GH48_3784_MONOMER or MetaCyc_GH48_101_MONOMER or MetaCyc_GH48_470_MONOMER or MetaCyc_GH48_1940_MONOMER

433. MNXR37931_i
   a cis-Δ3-decenoyl-[acp] + a malonyl-[acp] <-> a 3-oxo-cis-Δ5-dodecenoyl-[acp] + CO(2) + holo-[acyl-carrier protein]  (intracellular)

434. MNXR38093_i, EC 2.3.1.191
   H(+) + UDP-2,3-bis(3-hydroxytetradecanoyl)-D-glucosamine(2-) + holo-[acyl-carrier protein] <-> UDP-3-O-[(3R)-3-hydroxytetradecanoyl]-D-glucosamine(1-) + an (3R)-3-hydroxymyristoyl-[acp]  (intracellular)
   Genes: MetaCyc_GH48_2090_MONOMER

435. MNXR23879_i, EC 4.2.1.59
   H2O + a trans tetradec-2-enoyl-[acp] <-> an (3R)-3-hydroxymyristoyl-[acp]  (intracellular)
   Genes: MetaCyc_GH48_2089_MONOMER

436. MNXR37887_i, EC 3.1.2.14
   H2O + a palmitoyl-[acp] <-> H(+) + palmitate + holo-[acyl-carrier protein]  (intracellular)
   Genes: MetaCyc_GH48_6565_MONOMER

437. MNXR36854_i, EC 3.1.2.14
   H2O + an oleoyl-[acp] <-> oleate + holo-[acyl-carrier protein]  (intracellular)
   Genes: MetaCyc_GH48_6565_MONOMER

438. MNXR63775_i, EC 3.1.2.14
   H2O + a stearoyl-[acp] <-> H(+) + stearate + holo-[acyl-carrier protein]  (intracellular)
   Genes: MetaCyc_GH48_6565_MONOMER

439. MNXR37889_i, EC 3.1.2.14
   petroselinate + holo-[acyl-carrier protein] <-> a petroselinoyl-[acp] + H2O  (intracellular)

440. MNXR62724_i, EC 3.1.2.14
   H2O + a dihomo γ linolenoyl [acp] <-> H(+) + all-cis-icosa-8,11,14-trienoate + holo-[acyl-carrier protein]  (intracellular)
   Genes: MetaCyc_GH48_6565_MONOMER

441. MNXR62745_i, EC 3.1.2.14
   H2O + a docosapentaenoyl [acp] <-> all-cis-7,10,13,16,19-docosapentaenoate + holo-[acyl-carrier protein]  (intracellular)
   Genes: MetaCyc_GH48_6565_MONOMER

442. MNXR37479_i
   intracellular S0 + holo-[acyl-carrier protein] <-> a perthiol + intracellular S0  (intracellular)

443. MNXR37480_i
   a DsrEFH complex + a perthiol <-> [DsrEFH complex] persulfide + holo-[acyl-carrier protein]  (intracellular)

444. MNXR21810_i
   a DsrEFH complex + [DsrC] persulfide <-> [DsrEFH complex] persulfide + a DsrC sulfur carrier protein  (intracellular)

445. MNXR21790_i, EC 1.8.99.1
   3 H2O + [DsrC] persulfide <-> HSO(3)(-) + a DsrC sulfur carrier protein  (intracellular)
   Genes: MetaCyc_GH48_4000_MONOMER or MetaCyc_GH48_2591_MONOMER

446. MNXR21792_i
   a DsrC protein with an intramolecular disulfide bond <-> a DsrC sulfur carrier protein  (intracellular)

447. MNXR23192_i
   H(+) + HSO(3)(-) <-> HSO(3)(-)  (intracellular)

448. MNXR61826_i
   2 H(+) + (3E)-2-oxohex-3-enedioate + HSO(3)(-) <-> H(+) + a sulfo-aldehyde intermediate + H2O  (intracellular)

449. MNXR61825_i, EC 1.13.11.-
   H(+) + a sulfo-aldehyde intermediate <-> 2,3-dihydroxybenzenesulfonate + dioxygen  (intracellular)

450. MNXR63548_i, EC 1.14.14.9
   H(+) + H2O + (3,4-dihydroxyphenyl)acetate + FAD <-> H(+) + FADH2 + dioxygen + 4-hydroxyphenylacetate  (intracellular)
   Genes: MetaCyc_GH48_5422_MONOMER

451. superoxide:superoxide oxidoreductase, EC 1.15.1.1
   2 H(+) + 2 superoxide <-> hydrogen peroxide + dioxygen  (intracellular)
   Genes: MetaCyc_GH48_2658_MONOMER
   KEGG R00275

452. MNXR21085_i
   H(+) + 2-hydroxy-5-carboxymuconate-6-semialdehyde <-> 3,4-dihydroxybenzoate + dioxygen  (intracellular)
   Genes: MetaCyc_GH48_3727_MONOMER

453. phytanoyl-CoA, 2-oxoglutarate:oxygen oxidoreductase (2-hydroxylating), EC 1.14.11.18
   CO(2) + succinate(2-) + 2-hydroxyphytanoyl-CoA(4-) <-> 2-oxoglutarate + dioxygen + phytanoyl-CoA(4-)  (intracellular)
   Genes: MetaCyc_GH48_4973_MONOMER or MetaCyc_GH48_3194_MONOMER
   KEGG R05722

454. MNXR64142_i, EC 1.14.11.-
   CO(2) + succinate(2-) + a 2-hydroxy-3-methyl-branched 2,3,4-saturated fatty acyl-CoA <-> 2-oxoglutarate + dioxygen + a 3-methyl-branched 2,3,4-saturated fatty acyl-CoA  (intracellular)
   Genes: MetaCyc_GH48_4973_MONOMER or MetaCyc_GH48_3194_MONOMER

455. MNXR64141_i, EC 6.2.1.-
   diphosphate(3-) + AMP + a 3-methyl-branched 2,3,4-saturated fatty acyl-CoA <-> CoA + ATP + a 3-methyl-branched 2,3,4-saturated fatty acid  (intracellular)
   Genes: MetaCyc_GH48_2881_MONOMER

456. MNXR62060_i, EC 1.14.11.16
   CO(2) + succinate(2-) + peptide-3-hydroxy-L-aspartate <-> a [protein]-L-aspartate + 2-oxoglutarate + dioxygen  (intracellular)
   Genes: MetaCyc_GH48_6005_MONOMER or MetaCyc_GH48_3569_MONOMER or MetaCyc_GH48_4631_MONOMER

457. MNXR61606_i, EC 2.6.1.57
   2-oxoglutarate + aromatic amino acid <-> L-glutamate + an aromatic oxo-acid  (intracellular)
   Genes: MetaCyc_GH48_3830_MONOMER or MetaCyc_GH48_2308_MONOMER

458. MNXR63614_i, EC 6.3.5.11
   2 H2O + 2 ATP + 2 L-glutamine zwitterion + cobyrinate <-> 3 H(+) + 2 ADP + 2 L-glutamate + 2 phosphate + cob(II)yrinic acid a,c diamide(4-)  (intracellular)
   Genes: MetaCyc_GH48_6684_MONOMER or MetaCyc_GH48_6085_MONOMER or MetaCyc_GH48_5042_MONOMER or MetaCyc_GH48_88_MONOMER or MetaCyc_GH48_1596_MONOMER or MetaCyc_GH48_2034_MONOMER or MetaCyc_GH48_2549_MONOMER or MetaCyc_GH48_2558_MONOMER or MetaCyc_GH48_2894_MONOMER

459. MNXR62101_i, EC 1.16.8.1
   3 H(+) + flavin mononucleotide + 2 cob(I)yrinate a,c-diamide <-> FMNH2 + 2 cob(II)yrinic acid a,c diamide(4-)  (intracellular)
   Genes: MetaCyc_GH48_726_MONOMER

460. MNXR55404_i, EC 1.14.14.5
   H(+) + H2O + glycolaldehyde + flavin mononucleotide + HSO(3)(-) <-> 2-hydroxyethane-1-sulfonate + FMNH2 + dioxygen  (intracellular)
   Genes: MetaCyc_GH48_3751_MONOMER or MetaCyc_GH48_3936_MONOMER or MetaCyc_GH48_1507_MONOMER

461. MNXR55407_i, EC 1.14.14.5
   H(+) + butanal + H2O + flavin mononucleotide + HSO(3)(-) <-> FMNH2 + dioxygen + butane-1-sulfonate  (intracellular)
   Genes: MetaCyc_GH48_3751_MONOMER or MetaCyc_GH48_3936_MONOMER or MetaCyc_GH48_1507_MONOMER

462. MNXR19333_i, EC 1.13.12.16
   nitroethane + dioxygen <-> nitrite + acetaldehyde + MNXM9214_i  (intracellular)
   Genes: MetaCyc_GH48_5013_MONOMER or MetaCyc_GH48_1726_MONOMER or MetaCyc_GH48_3082_MONOMER

463. MNXR1047_i, EC 1.11.1.6
   2 H2O + acetaldehyde <-> hydrogen peroxide + ethanol  (intracellular)
   Genes: MetaCyc_GH48_5690_MONOMER or MetaCyc_GH48_5920_MONOMER or MetaCyc_GH48_637_MONOMER

464. MNXR23047_i, EC 1.2.3.1
   H2O + dioxygen + acetaldehyde <-> H(+) + hydrogen peroxide + acetate  (intracellular)
   Genes: MetaCyc_GH48_5829_MONOMER or MetaCyc_GH48_4282_MONOMER

465. MNXR23977_i, EC 2.3.1.187
   malonate(2-) + a malonate decarboxylase (acetyl form) <-> acetate + a malonate decarboxylase (malonyl form)  (intracellular)

466. MNXR63809_i, EC 2.3.1.-
   holo-[acyl-carrier protein] + malonyl-CoA <-> CoA + a malonate decarboxylase (malonyl form)  (intracellular)
   Genes: MetaCyc_GH48_1189_MONOMER

467. MNXR23978_i, EC 4.1.1.87
   H(+) + a malonate decarboxylase (malonyl form) <-> CO(2) + a malonate decarboxylase (acetyl form)  (intracellular)
   Genes: MetaCyc_GH48_1184_MONOMER or MetaCyc_GH48_1185_MONOMER or MetaCyc_GH48_1186_MONOMER

468. MNXR63219_i
   H(+) + a 2(R)-hydroperoxy fatty acid <-> CO(2) + H2O + fatty aldehyde  (intracellular)

469. MNXR64148_i, EC 1.2.1.-
   H2O + fatty aldehyde + NAD(+) <-> 2 H(+) + NADH(2-) + a straight chain 2,3,4-saturated fatty acid  (intracellular)

470. MNXR64149_i, EC 6.2.1.-
   diphosphate(3-) + AMP + a straight chain 2,3,4-saturated fatty acyl CoA <-> CoA + ATP + a straight chain 2,3,4-saturated fatty acid  (intracellular)
   Genes: MetaCyc_GH48_2881_MONOMER

471. MNXR22908_i, EC 1.1.1.1
   H(+) + NADH(2-) + 2-methylbutanal <-> 2-methylbutan-1-ol + NAD(+)  (intracellular)
   Genes: MetaCyc_GH48_5658_MONOMER or MetaCyc_GH48_5738_MONOMER or MetaCyc_GH48_5992_MONOMER or MetaCyc_GH48_6394_MONOMER or MetaCyc_GH48_6524_MONOMER or MetaCyc_GH48_3733_MONOMER or MetaCyc_GH48_3742_MONOMER or MetaCyc_GH48_3882_MONOMER or MetaCyc_GH48_3893_MONOMER or MetaCyc_GH48_3896_MONOMER or MetaCyc_GH48_3941_MONOMER or MetaCyc_GH48_4024_MONOMER or MetaCyc_GH48_4128_MONOMER or MetaCyc_GH48_4269_MONOMER or MetaCyc_GH48_4574_MONOMER or MetaCyc_GH48_4807_MONOMER or MetaCyc_GH48_4821_MONOMER or MetaCyc_GH48_5078_MONOMER or MetaCyc_GH48_5464_MONOMER or MetaCyc_GH48_5609_MONOMER or MetaCyc_GH48_1261_MONOMER or MetaCyc_GH48_1272_MONOMER or MetaCyc_GH48_1630_MONOMER or MetaCyc_GH48_1761_MONOMER or MetaCyc_GH48_2355_MONOMER or MetaCyc_GH48_2392_MONOMER or MetaCyc_GH48_3226_MONOMER or MetaCyc_GH48_3273_MONOMER or MetaCyc_GH48_3483_MONOMER

472. MNXR21032_i, EC 1.1.1.1
   H(+) + NADH(2-) + (5-hydroxyindol-3-yl)acetaldehyde <-> NAD(+) + 5-hydroxytryptophol  (intracellular)
   Genes: MetaCyc_GH48_5658_MONOMER or MetaCyc_GH48_5738_MONOMER or MetaCyc_GH48_5992_MONOMER or MetaCyc_GH48_6394_MONOMER or MetaCyc_GH48_6524_MONOMER or MetaCyc_GH48_3733_MONOMER or MetaCyc_GH48_3742_MONOMER or MetaCyc_GH48_3882_MONOMER or MetaCyc_GH48_3893_MONOMER or MetaCyc_GH48_3896_MONOMER or MetaCyc_GH48_3941_MONOMER or MetaCyc_GH48_4024_MONOMER or MetaCyc_GH48_4128_MONOMER or MetaCyc_GH48_4269_MONOMER or MetaCyc_GH48_4574_MONOMER or MetaCyc_GH48_4807_MONOMER or MetaCyc_GH48_4821_MONOMER or MetaCyc_GH48_5078_MONOMER or MetaCyc_GH48_5464_MONOMER or MetaCyc_GH48_5609_MONOMER or MetaCyc_GH48_1261_MONOMER or MetaCyc_GH48_1272_MONOMER or MetaCyc_GH48_1630_MONOMER or MetaCyc_GH48_1761_MONOMER or MetaCyc_GH48_2355_MONOMER or MetaCyc_GH48_2392_MONOMER or MetaCyc_GH48_3226_MONOMER or MetaCyc_GH48_3273_MONOMER or MetaCyc_GH48_3483_MONOMER

473. MNXR22890_i, EC 1.1.1.1
   H(+) + NADH(2-) + isobutyraldehyde <-> isobutanol + NAD(+)  (intracellular)
   Genes: MetaCyc_GH48_5658_MONOMER or MetaCyc_GH48_5738_MONOMER or MetaCyc_GH48_5992_MONOMER or MetaCyc_GH48_6394_MONOMER or MetaCyc_GH48_6524_MONOMER or MetaCyc_GH48_3733_MONOMER or MetaCyc_GH48_3742_MONOMER or MetaCyc_GH48_3882_MONOMER or MetaCyc_GH48_3893_MONOMER or MetaCyc_GH48_3896_MONOMER or MetaCyc_GH48_3941_MONOMER or MetaCyc_GH48_4024_MONOMER or MetaCyc_GH48_4128_MONOMER or MetaCyc_GH48_4269_MONOMER or MetaCyc_GH48_4574_MONOMER or MetaCyc_GH48_4807_MONOMER or MetaCyc_GH48_4821_MONOMER or MetaCyc_GH48_5078_MONOMER or MetaCyc_GH48_5464_MONOMER or MetaCyc_GH48_5609_MONOMER or MetaCyc_GH48_1261_MONOMER or MetaCyc_GH48_1272_MONOMER or MetaCyc_GH48_1630_MONOMER or MetaCyc_GH48_1761_MONOMER or MetaCyc_GH48_2355_MONOMER or MetaCyc_GH48_2392_MONOMER or MetaCyc_GH48_3226_MONOMER or MetaCyc_GH48_3273_MONOMER or MetaCyc_GH48_3483_MONOMER

474. MNXR22689_i, EC 1.1.1.1
   H(+) + NADH(2-) + 3-indoleglycolaldehyde <-> NAD(+) + indole-3-glycol  (intracellular)
   Genes: MetaCyc_GH48_5658_MONOMER or MetaCyc_GH48_5738_MONOMER or MetaCyc_GH48_5992_MONOMER or MetaCyc_GH48_6394_MONOMER or MetaCyc_GH48_6524_MONOMER or MetaCyc_GH48_3733_MONOMER or MetaCyc_GH48_3742_MONOMER or MetaCyc_GH48_3882_MONOMER or MetaCyc_GH48_3893_MONOMER or MetaCyc_GH48_3896_MONOMER or MetaCyc_GH48_3941_MONOMER or MetaCyc_GH48_4024_MONOMER or MetaCyc_GH48_4128_MONOMER or MetaCyc_GH48_4269_MONOMER or MetaCyc_GH48_4574_MONOMER or MetaCyc_GH48_4807_MONOMER or MetaCyc_GH48_4821_MONOMER or MetaCyc_GH48_5078_MONOMER or MetaCyc_GH48_5464_MONOMER or MetaCyc_GH48_5609_MONOMER or MetaCyc_GH48_1261_MONOMER or MetaCyc_GH48_1272_MONOMER or MetaCyc_GH48_1630_MONOMER or MetaCyc_GH48_1761_MONOMER or MetaCyc_GH48_2355_MONOMER or MetaCyc_GH48_2392_MONOMER or MetaCyc_GH48_3226_MONOMER or MetaCyc_GH48_3273_MONOMER or MetaCyc_GH48_3483_MONOMER

475. MNXR61944_i, EC 2.3.1.86
   H(+) + NADH(2-) + acetyl-CoA(4-) + NADPH + malonyl-CoA <-> CoA + CO(2) + acyl-CoA + NADP(+) + NAD(+)  (intracellular)
   Genes: MetaCyc_GH48_3784_MONOMER or MetaCyc_GH48_101_MONOMER or MetaCyc_GH48_470_MONOMER or MetaCyc_GH48_1940_MONOMER

476. MNXR22988_i, EC 6.2.1.3
   diphosphate(3-) + AMP + acyl-CoA <-> CoA + ATP + oleate  (intracellular)
   Genes: MetaCyc_GH48_2881_MONOMER

477. MNXR22237_i, EC 3.1.1.1
   H2O + an all-trans-retinyl ester <-> oleate + all-trans-retinol  (intracellular)
   Genes: MetaCyc_GH48_3530_MONOMER or MetaCyc_GH48_2718_MONOMER

478. MNXR2010_i, EC 6.2.1.3
   diphosphate(3-) + AMP + oleoyl-CoA(4-) <-> CoA + ATP + oleate  (intracellular)
   Genes: MetaCyc_GH48_2881_MONOMER

479. MNXR62631_i, EC 3.1.1.3
   H2O + a dietary all-trans-retinyl ester <-> oleate + all-trans-retinol  (intracellular)
   Genes: MetaCyc_GH48_3363_MONOMER

480. MNXR55115_i, EC 3.5.1.6
   H(+) + H(+) + 3-ureido-isobutyrate + H2O <-> CO(2) + NH4(+) + (R)-3-aminoisobutyric acid zwitterion  (intracellular)

481. MNXR62231_i
   2-Hydroxymuconate semialdehyde + CO(2) <-> H(+) + H(+) + 2-hydroxy-5-carboxymuconate-6-semialdehyde  (intracellular)

482. MNXR62640_i, EC 2.5.1.3
   2 H(+) + 2-Methyl-4-amino-5-hydroxymethylpyrimidine diphosphate + 2-(2-carboxy-4-methylthiazol-5-yl)ethyl phosphate <-> diphosphate(3-) + CO(2) + thiamine(1+) monophosphate(2-)  (intracellular)
   Genes: MetaCyc_GH48_344_MONOMER

483. MNXR22886_i, EC 4.1.1.72
   H(+) + 3-methyl-2-oxobutanoate <-> CO(2) + isobutyraldehyde  (intracellular)

484. MNXR24053_i
   CO(2) + Cl(-) + protoanemonin <-> (2-chloro-5-oxo-2,5-dihydro-2-furyl)acetate  (intracellular)
   Genes: MetaCyc_GH48_5577_MONOMER

485. MNXR13050_i
   H2O + (2-chloro-5-oxo-2,5-dihydro-2-furyl)acetate <-> 2 H(+) + Cl(-) + maleylacetate  (intracellular)

486. MNXR20389_i, EC 1.4.4.2
   glycine + a [glycine-cleavage complex H protein] N6-lipoyl-L-lysine <-> a [glycine-cleavage complex H protein] N6-aminomethyldihydrolipoyl-L-lysine + CO(2)  (intracellular)
   Genes: MetaCyc_GH48_133_MONOMER

487. MNXR24112_i, EC 1.2.4.1
   H(+) + pyruvate + a [pyruvate dehydrogenase E2 protein] N6-lipoyl-L-lysine <-> CO(2) + a [pyruvate dehydrogenase E2 protein] N6-S-acetyldihydrolipoyl-L-lysine  (intracellular)
   Genes: MetaCyc_GH48_5234_MONOMER or MetaCyc_GH48_1823_MONOMER or MetaCyc_GH48_2230_MONOMER

488. MNXR62612_i
   Thiamine diphosphate + a [pyruvate dehydrogenase E2 protein] N6-S-acetyldihydrolipoyl-L-lysine <-> a [pyruvate dehydrogenase E2 protein] N6-lipoyl-L-lysine + 2-Hydroxyethyl-ThPP  (intracellular)
   Genes: MetaCyc_GH48_5234_MONOMER or MetaCyc_GH48_1823_MONOMER or MetaCyc_GH48_2230_MONOMER

489. 2-Acetolactate pyruvate-lyase (carboxylating), EC 2.2.1.6
   pyruvate + 2-Hydroxyethyl-ThPP <-> H(+) + 2-acetyllactate + Thiamine diphosphate  (intracellular)
   Genes: Bamb_0128 or Bamb_2302 or Bamb_2303 or Bamb_5509
   KEGG R03050, R04672

490. MNXR57101_i, EC 2.7.6.2
   H(+) + AMP + Thiamine diphosphate <-> ATP + thiamine(1+)  (intracellular)

491. MNXR5047_i, EC 3.1.3.2
   H2O + thiamine(1+) monophosphate(2-) <-> thiamine(1+) + phosphate  (intracellular)
   Genes: MetaCyc_GH48_5210_MONOMER or MetaCyc_GH48_1806_MONOMER

492. MNXR61462_i, EC 1.2.2.4
   2 H(+) + 2 ferrocytochrome b-561 + CO(2) <-> 2 ferricytochrome b-561 + H2O + carbon monoxide  (intracellular)
   Genes: MetaCyc_GH48_2727_MONOMER

493. MNXR57577_i, EC 4.1.99.17
   3 H(+) + 5'-deoxyadenosine + formate + L-methionine zwitterion + 4-amino-2-methyl-5-phosphonatomethylpyrimidine(2-) + carbon monoxide <-> S-adenosyl-L-methionine + 5-amino-1-(5-phosphonato-D-ribosyl)imidazol-3-ium  (intracellular)
   Genes: MetaCyc_GH48_1141_MONOMER

494. MNXR24116_i
   H(+) + S-adenosyl-L-homocysteine + a [protein]-N5-methyl-L-glutamine <-> S-adenosyl-L-methionine + a [protein]-L-glutamine  (intracellular)
   Genes: MetaCyc_GH48_427_MONOMER

495. MNXR61902_i, EC 3.5.1.44
   H2O + a [protein]-L-glutamine <-> NH4(+) + peptidyl-glutamate  (intracellular)
   Genes: MetaCyc_GH48_176_MONOMER

496. MNXR37222_i, EC 2.5.1.61
   4 H(+) + H2O + 4 porphobilinogen(1-) <-> 4 H(+) + 4 NH4(+) + hydroxymethylbilane  (intracellular)
   Genes: MetaCyc_GH48_2535_MONOMER

497. MNXR32575_i, EC 4.2.1.75
   H2O + uroporphyrinogen III(8-) <-> hydroxymethylbilane  (intracellular)
   Genes: MetaCyc_GH48_2534_MONOMER

498. MNXR22523_i, EC 1.4.9.1
   H2O + an oxidized amicyanin + methylammonium <-> NH4(+) + a reduced amicyanin + formaldehyde  (intracellular)
   Genes: MetaCyc_GH48_4541_MONOMER

499. MNXR61871_i, EC 1.4.2.-
   H2O + an alkylamine + an oxidized cytochrome c550 <-> NH4(+) + aldehyde + a reduced cytochrome c550  (intracellular)
   Genes: MetaCyc_GH48_4541_MONOMER

500. MNXR24220_i, EC 1.7.2.2
   7 H(+) + nitrite + 6 a reduced cytochrome c552 <-> 6 an oxidized cytochrome c552 + NH4(+) + 2 H2O  (intracellular)
   Genes: MetaCyc_GH48_4000_MONOMER or MetaCyc_GH48_2591_MONOMER

501. MNXR61471_i, EC 1.7.2.2
   7 H(+) + nitrite + 6 a reduced c-type cytochrome <-> NH4(+) + 2 H2O + 6 ferricytochrome c  (intracellular)
   Genes: MetaCyc_GH48_4000_MONOMER or MetaCyc_GH48_2591_MONOMER

502. MNXR63083_i, EC 1.7.2.-
   3 H(+) + a reduced c-type cytochrome + nitric oxide <-> ferricytochrome c + hydroxylamine  (intracellular)

503. MNXR61976_i, EC 1.7.2.-
   H2O + 2 ferricytochrome c + hydroxylamine <-> 5 H(+) + nitrite + 2 a reduced c-type cytochrome  (intracellular)

504. MNXR62051_i, EC 1.7.2.1
   H2O + nitric oxide + ferricytochrome c <-> 2 H(+) + nitrite + a reduced c-type cytochrome  (intracellular)
   Genes: MetaCyc_GH48_4000_MONOMER or MetaCyc_GH48_2591_MONOMER